Phosphatidylcholine Biosynthesis PC(20:4(5Z,8Z,11Z,14Z)/16:1(9Z)) (PW168230)

Organism: Rattus norvegicus
Category: Metabolic
Propagated by homology from PW015583

Description:
Phosphatidylcholines (PC) are a class of phospholipids that incorporate a phosphocholine headgroup into a diacylglycerol backbone. They are the most abundant phospholipid in eukaryotic cell membranes and has both structural and signalling roles. In eukaryotes, there exist two phosphatidylcholine biosynthesis pathways: the Kennedy pathway and the methylation pathway. The Kennedy pathway begins with the direct phosphorylation of free choline into phosphocholine followed by conversion into CDP-choline and subsequently phosphatidylcholine. It is the major synthesis route in animals. The methylation pathway involves the 3 successive methylations of phosphatidylethanolamine to form phosphatidylcholine. The first reaction of the Kennedy pathway involves the cytosol-localized enzyme choline/ethanolamine kinase catalyzing the conversion of choline into phosphocholine. Second, choline-phosphate cytidylyltransferase, localized to the endoplasmic reticulum membrane, catalyzes the conversion of phosphocholine to CDP-choline. Last, choline/ethanolaminephosphotransferase catalyzes phosphatidylcholine biosynthesis from CDP-choline. It requires either magnesium or manganese ions as cofactors. A parallel Kennedy pathway forms phosphatidylethanolamine from ethanolamine - the only difference being a different enzyme, ethanolamine-phosphate cytidylyltransferase, catalyzing the second step. Phosphatidylethanolamine is also synthesized from phosphatidylserine in the mitochondrial membrane by phosphatidylserine decarboxylase. Phosphatidylethanolamine funnels into the methylation pathway in which phosphatidylethanolamine N-methyltransferase (PEMT) then catalyzes three sequential N-methylation steps to convert phosphatidylethanolamine to phosphatidylcholine. PEMT uses S-adenosyl-L-methionine as a methyl donor.

Reactions among these elements:
1. Ethanolamine + Adenosine triphosphate => O-Phosphoethanolamine + Adenosine diphosphate + Hydrogen Ion; catalyst: Choline/ethanolamine kinase (Chka)
2. Cytidine triphosphate + O-Phosphoethanolamine => Pyrophosphate + CDP-ethanolamine; catalyst: Ethanolamine-phosphate cytidylyltransferase (Pcyt2)
3. CDP-ethanolamine + DG(20:4(5Z,8Z,11Z,14Z)/16:1(9Z)/0:0) => Cytidine monophosphate + PE(20:4(5Z,8Z,11Z,14Z)/16:1(9Z)); catalyst: Choline/ethanolaminephosphotransferase
4. S-Adenosylmethionine + PE(20:4(5Z,8Z,11Z,14Z)/16:1(9Z)) => S-Adenosylhomocysteine + PE-NMe(20:4(5Z,8Z,11Z,14Z)/16:1(9Z)); catalyst: Phosphatidylethanolamine N-methyltransferase
5. PE-NMe(20:4(5Z,8Z,11Z,14Z)/16:1(9Z)) + S-Adenosylmethionine => PE-NMe2(20:4(5Z,8Z,11Z,14Z)/16:1(9Z)) + S-Adenosylhomocysteine; catalyst: Phosphatidylethanolamine N-methyltransferase
6. S-Adenosylmethionine + PE-NMe2(20:4(5Z,8Z,11Z,14Z)/16:1(9Z)) => S-Adenosylhomocysteine + PC(20:4(5Z,8Z,11Z,14Z)/16:1(9Z)); catalyst: Phosphatidylethanolamine N-methyltransferase
7. Choline + Adenosine triphosphate => Phosphorylcholine + Adenosine diphosphate; catalyst: Choline/ethanolamine kinase (Chka)
8. Phosphorylcholine + Cytidine triphosphate + Hydrogen Ion => CDP-Choline + Pyrophosphate; catalyst: Choline-phosphate cytidylyltransferase (Pcyt1a)
9. CDP-Choline + DG(20:4(5Z,8Z,11Z,14Z)/16:1(9Z)/0:0) => Cytidine monophosphate + Hydrogen Ion + PC(20:4(5Z,8Z,11Z,14Z)/16:1(9Z)); catalyst: Choline/ethanolaminephosphotransferase
10. Phosphorylcholine => CDP-Choline; catalyst: Choline-phosphate cytidylyltransferase A (Pcyt2)
11. PS(20:4(5Z,8Z,11Z,14Z)/16:1(9Z)) => PE(20:4(5Z,8Z,11Z,14Z)/16:1(9Z)) + Carbon dioxide; catalyst: Phosphatidylserine decarboxylase

Proteins:
Ethanolamine-phosphate cytidylyltransferase (Pcyt2, Q6AZ30); Ethanolamine-phosphate cytidylyltransferase (Pcyt2, O88637); Phosphatidylethanolamine N-methyltransferase (Pemt, Q08388); Phosphatidylethanolamine N-methyltransferase (Pemt, Q5BK89); Choline-phosphate cytidylyltransferase; Choline/ethanolamine kinase; Choline/EthanolaminePhosphoTransferase

Genes in the diagram:
Pcyt1b, Etnk2, Selenoi, Pisd

Metabolites:
Adenosine diphosphate; Adenosine triphosphate; Carbon dioxide; CDP-Choline; CDP-ethanolamine; Choline; Cytidine monophosphate; Cytidine triphosphate; DG(20:4(5Z,8Z,11Z,14Z)/16:1(9Z)/0:0); Ethanolamine; Hydrogen Ion; O-Phosphoethanolamine; PC(20:4(5Z,8Z,11Z,14Z)/16:1(9Z)); PE(20:4(5Z,8Z,11Z,14Z)/16:1(9Z)); PE-NMe(20:4(5Z,8Z,11Z,14Z)/16:1(9Z)); PE-NMe2(20:4(5Z,8Z,11Z,14Z)/16:1(9Z)); Phosphorylcholine; PS(20:4(5Z,8Z,11Z,14Z)/16:1(9Z)); Pyrophosphate; S-Adenosylhomocysteine; S-Adenosylmethionine